A KEGG organism pathway
Organism: Hymenobacter sp. APR13 (Prokaryotes > Bacteria > Bacteroidota > Hymenobacter)
The steps and any description are KEGG's general ones. This genome's genes are matched to them by orthology.

[Reactions]
  Formaldehyde => Formate. Formaldehyde + NAD+ + H2O <=> Formate + NADH + H+ (R00604, EC 1.2.1.46). Catalysed by glutathione-independent formaldehyde dehydrogenase: N008_18660.
  Chloroacetaldehyde => Chloroacetic acid. Chloroacetaldehyde + NAD+ + H2O <=> Chloroacetic acid + NADH + H+ (R05286, EC 1.2.1.3). Catalysed by aldehyde dehydrogenase (NAD+): N008_10150.
  Chloroacetic acid => Glycolate. Chloroacetic acid + H2O <=> Glycolate + Hydrochloric acid (R05287, EC 3.8.1.2). Catalysed by 2-haloacid dehalogenase: N008_00255.
  trans-3-Chloroallyl aldehyde => trans-3-Chloroacrylic acid. trans-3-Chloroallyl aldehyde + H2O <=> trans-3-Chloroacrylic acid + 2 H+ (R05237, EC 1.2.1.3). Catalysed by aldehyde dehydrogenase (NAD+): N008_10150.
  cis-3-Chloroallyl aldehyde => cis-3-Chloroacrylic acid. cis-3-Chloroallyl aldehyde + H2O <=> cis-3-Chloroacrylic acid + 2 H+ (R05238, EC 1.2.1.3). Catalysed by aldehyde dehydrogenase (NAD+): N008_10150.

This pathway is Chloroalkane and chloroalkene degradation - Hymenobacter sp. APR13.
KEGG pathway hym00625
Class: Metabolism > Xenobiotics biodegradation and metabolism
